Xanthomonas_axonopodis_pv__manihotis_str__CIO151_SEED_model (davidoctaviobotero/Xpm_metabolic_model): Sphingolipid metabolism
Organism: Xanthomonas axonopodis
3 reactions and 8 genes.
The model file names no subsystems; reactions are grouped by the subsystem or pathway that their identifiers have in BiGG, VMH, KEGG or MetaCyc, so a group may be only a fragment of its pathway.

reaction | equation | compartment | EC | gene rule | PMID
rxn11567_c0: beta-D-Galactosyl-1,4-beta-D-glucosylceramide galactohydrolase | H2O + LacCer <=> Galactose + Glucocerebroside | cytosol_0 | 3.2.1.23 | fig|1185660.4.peg.1531 or fig|1185660.4.peg.4091 or fig|1185660.4.peg.2807 or fig|1185660.4.peg.1532 or fig|1185660.4.peg.1812 | -
rxn02409_c0: beta-D-Galactosyl-1,4-beta-D-glucosylceramide galactohydrolase | H2O + LacCer <=> beta D-Galactose + Glucocerebroside | cytosol_0 | 3.2.1.23 | fig|1185660.4.peg.1531 or fig|1185660.4.peg.4091 or fig|1185660.4.peg.1532 or fig|1185660.4.peg.1812 or fig|1185660.4.peg.2807 | -
rxn02821_c0: Acylneuraminyl hydrolase | Neu5Ac + Cerebroside <=> H2O + GM4 | cytosol_0 | 3.2.1.18 | fig|1185660.4.peg.1420 or fig|1185660.4.peg.1308 or fig|1185660.4.peg.3662 | -